Fructose and mannose metabolism in Intestinimonas massiliensis (metagenomic species pangenome msp_1012)
Subsystem of Gut microbiome atlas model msp_1012, a genome-scale metabolic model of Intestinimonas massiliensis (metagenomic species pangenome msp_1012). It holds 3 reactions.
The model file names no subsystems; reactions are grouped by the subsystem or pathway that their identifiers have in BiGG, VMH, KEGG or MetaCyc, so a group may be only a fragment of its pathway.

- L-Fuculose1-phosphate ⇌ Glycerone-phosphate + L-Lactaldehyde in the cytosol. L-Fuculose-1-phosphate lactaldehyde-lyase (EC 4.1.2.17), no gene assigned.
- D-fructose-1-phosphate → Glycerone-phosphate + D-Glyceraldehyde in the cytosol. D-Fructose 1-phosphate D-glyceraldehyde-3-phosphate-lyase (EC 4.1.2.13), no gene assigned.
- H+ + D-Mannitol + Protein N-pros-phosphohistidine → D-mannitol-1-phosphate + Protein histidine in the cytosol. Protein-N(pai)-phosphohistidine:sugar N(pai)-phosphotransferase (EC 2.7.1.69), no gene assigned.